One subsystem of AGORA 1.03 Bifidobacterium bifidum PRL2010, a genome-scale metabolic model of Bifidobacterium bifidum PRL2010: 5 reactions and 5 genes.

1. L-arabinitol:NADP oxidoreductase
   L-arabinitol + NADP+ <-> L-arabinose + H+ + NADPH  (cytosol)
   Genes: 702459.6.peg.1008 or 702459.6.peg.550 or 702459.6.peg.1009

2. L-arabinose isomerase, EC 5.3.1.4, 5.3.1.5
   L-arabinose <-> L-Ribulose  (cytosol)

3. L-ribulose-5-phosphate 3-epimerase
   L-Ribulose 5-phosphate <-> L-Xylulose 5-phosphate  (cytosol)
   Genes: 702459.6.peg.1044

4. L-ribulose-phosphate 4-epimerase, EC 5.1.3.4
   L-Ribulose 5-phosphate <-> D-xylulose 5-phosphate(2-)  (cytosol)
   Genes: 702459.6.peg.393

5. xylose isomerase, EC 5.3.1.5
   aldehydo-D-xylose <-> D-xylulose  (cytosol)

Subsystem: Pentose and glucuronate interconversions